# Nucleotide excision repair - Helicobacter pylori Aklavik117
KEGG pathway hpya03420
Organism: Helicobacter pylori Aklavik117 (Prokaryotes > Bacteria > Campylobacterota > Helicobacter)
Genes are placed on KEGG's reference pathway by orthology. The organism may not use every step.
Class: Genetic Information Processing > Replication and repair

Nucleotide excision repair (NER) is a mechanism to recognize and repair bulky DNA damage caused by compounds, environmental carcinogens, and exposure to UV-light. In humans hereditary defects in the NER pathway are linked to at least three diseases: xeroderma pigmentosum (XP), Cockayne syndrome (CS), and trichothiodystrophy (TTD). The repair of damaged DNA involves at least 30 polypeptides within two different sub-pathways of NER known as transcription-coupled repair (TCR-NER) and global genome repair (GGR-NER). TCR refers to the expedited repair of lesions located in the actively transcribed strand of genes by RNA polymerase II (RNAP II). In GGR-NER the first step of damage recognition involves XPC-hHR23B complex together with XPE complex (in prokaryotes, uvrAB complex). The following steps of GGR-NER and TCR-NER are similar.

Genes
* HPAKL117_07625: transcription-repair coupling factor [K03723; EC 5.6.2.4]
* uvrA (HPAKL117_03335): excinuclease ABC subunit A [K03701]
* HPAKL117_05220: excinuclease ABC subunit B [K03702]
* uvrC (HPAKL117_03935): excinuclease ABC subunit C [K03703]
* HPAKL117_04355: rep helicase, single-stranded DNA-dependent ATPase [K03657; EC 5.6.2.4]
* HPAKL117_07100: DNA helicase II [K03657; EC 5.6.2.4]
* ligA (HPAKL117_02900): NAD-dependent DNA ligase LigA [K01972; EC 6.5.1.2]
